One subsystem of 1349827.3 (emmamglass/PATHGENN), a genome-scale metabolic model of Campylobacter jejuni subsp. jejuni M129: 8 reactions and 4 genes.
The model file names no subsystems; reactions are grouped by the subsystem or pathway that their identifiers have in BiGG, VMH, KEGG or MetaCyc, so a group may be only a fragment of its pathway.
The model names genes by KEGG entries, such as cjb:BN148_1301. These are probably homologs, not this organism's own genes.

1. Methylmalonyl-Coa Epimerase, EC 5.1.99.1
   L-methylmalonyl-CoA <-> D-methylmalonyl-CoA  (cytosol)
   Genes: cjb:BN148_1301

2. Valine Transaminase, EC 2.6.1.42, 2.6.1.6
   L-Valine + 2-Oxoglutarate <-> L-Glutamate + 3-Methyl-2-oxobutanoate  (cytosol)
   Genes: cje:Cj0269c

3. Isoleucine Transaminase, EC 2.6.1.42
   L-Isoleucine + 2-Oxoglutarate <-> L-Glutamate + 3MOP  (cytosol)
   Genes: cje:Cj0269c

4. BRANCHED-CHAINAMINOTRANSFERLEU-RXN, EC 2.6.1.42, 2.6.1.6, 2.6.1.67
   L-Leucine + 2-Oxoglutarate <-> L-Glutamate + 4MOP  (cytosol)
   Genes: cje:Cj0269c

5. 3-methyl-2-oxobutanoate dehydrogenase, 4-Methyl-2-oxopentanoate transforming, EC 1.2.4.4
   4MOP + TPP + H+ <-> 3-Methyl-1-hydroxybutyl-TPP + CO2  (cytosol)
   Genes: sta:STHERM_c19760 or nba:CUN60_05185

6. 3-methyl-2-oxobutanoate dehydrogenase, 3-Methyl-2-oxopentanoate transforming, EC 1.2.4.4
   3MOP + TPP + H+ <-> 2-Methyl-1-hydroxybutyl-TPP + CO2  (cytosol)
   Genes: sta:STHERM_c19760 or nba:CUN60_05185

7. 3-methyl-2-oxobutanoate dehydrogenase, EC 1.2.4.4
   TPP + H+ + 3-Methyl-2-oxobutanoate <-> CO2 + 2-Methyl-1-hydroxypropyl-TPP  (cytosol)
   Genes: sta:STHERM_c19760 or nba:CUN60_05185

8. 3-methyl-2-oxobutanoate dehydrogenase, 2-Methyl-1-hydroxypropyl-ThPP transforming, EC 1.2.4.4
   2-Methyl-1-hydroxypropyl-TPP + Lipoamide <-> TPP + S-(2-Methylpropionyl)-dihydrolipoamide  (cytosol)
   Genes: sta:STHERM_c19760 or nba:CUN60_05185

Genes: cjb:BN148_1301, sta:STHERM_c19760, nba:CUN60_05185, cje:Cj0269c

Subsystem: Valine, leucine and isoleucine degradation